Gut microbiome atlas model msp_0327: Cysteine and methionine metabolism
Organism: [Bacteroides] sp. CAG:545 (metagenomic species pangenome msp_0327)
20 reactions.
The model file names no subsystems; reactions are grouped by the subsystem or pathway that their identifiers have in BiGG, VMH, KEGG or MetaCyc, so a group may be only a fragment of its pathway.

1. serine O-acetyltransferase, EC 2.3.1.30
   Acetyl-CoA + L-Serine -> CoA + O-Acetyl-L-serine  (cytosol)

2. L-Serine hydro-lyase (deaminating), EC 4.3.1.17
   L-Serine <-> H2O + Dehydroalanine  (cytosol)

3. L-Cysteine L-homocysteine-lyase (deaminating), EC 4.1.99.1, 4.4.1.1, 4.4.1.8
   H2O + L-Cysteine -> NH3 + Pyruvate + H2S  (cytosol)

4. L-Cystine Lysteine-lyase (deaminating), EC 4.4.1.1, 4.4.1.8
   H2O + L-Cystine <-> NH3 + Pyruvate + Thiocysteine  (cytosol)

5. O-Acetyl-L-homoserine acetate-lyase (adding methanethiol), EC 2.5.1.49, 4.2.99.8, 4.2.99.10
   H2S + O-Acetyl-L-homoserine -> Acetate + H+ + Homocysteine  (cytosol)

6. S-Adenosyl-L-homocysteine hydrolase, EC 3.3.1.1
   Adenosine + Homocysteine -> H2O + S-Adenosyl-homocysteine  (cytosol)

7. S-Adenosyl-L-homocysteine homocysteinylribohydrolase, EC 3.2.2.9
   H2O + S-Adenosyl-homocysteine <-> Adenine + S-Ribosylhomocysteine  (cytosol)

8. Methylthioadenosine methylthioribohydrolase, EC 3.2.2.16, 3.2.2.9
   H2O + 5-Methylthioadenosine <-> Adenine + 5-Methylthio-D-ribose  (cytosol)

9. 5-Methyltetrahydrofolate:L-homocysteine S-methyltransferase, EC 2.1.1.13, 2.1.1.14
   5-Methyltetrahydrofolate + Homocysteine -> L-Methionine + Tetrahydrofolate  (cytosol)

10. ATP:L-methione S-adenosyltransferase, EC 2.5.1.6
   H2O + ATP + L-Methionine <-> Phosphate + PPi + S-Adenosyl-L-methionine  (cytosol)

11. S-Adenosyl-L-methionine:DNA (cytosine-5-)-methyltransferase, EC 2.1.1.37
   S-Adenosyl-L-methionine + DNA cytosine -> S-Adenosyl-homocysteine + H+ + DNA 5-methylcytosine  (cytosol)

12. Acetyl-CoA:L-homoserine O-acetyltransferase, EC 2.3.1.31
   Acetyl-CoA + L-Homoserine -> CoA + O-Acetyl-L-homoserine  (cytosol)

13. O-Acetyl-L-homoserine acetate-lyase (adding methanethiol), EC 2.5.1.49
   H2S2O3 + O-Acetyl-L-homoserine + trdrd -> Acetate + Sulfite + Homocysteine + trdox  (cytosol)

14. Succinyl-CoA:L-homoserine O-succinyltransferase, EC 2.3.1.46
   Succinyl-CoA + L-Homoserine -> CoA + O-Succinyl-L-homoserine  (cytosol)

15. S-Adenosylmethioninamine:putrescine 3-aminopropyltransferase, EC 2.5.1.16
   Putrescine + S-Adenosylmethioninamine -> H+ + 5-Methylthioadenosine + Spermidine  (cytosol)

16. S-Adenosylmethioninamine:putrescine 3-aminopropyltransferase, EC 2.5.1.16, 2.5.1.22
   Spermidine + S-Adenosylmethioninamine -> H+ + 5-Methylthioadenosine + Spermine  (cytosol)

17. L-methionine:oxidized-thioredoxin S-oxidoreductase, EC 1.8.4.13, 1.8.4.14
   L-Methionine S-oxide + trdrd -> H2O + L-Methionine + trdox  (cytosol)

18. L-Cysteine:2-oxoglutarate aminotransferase, EC 2.6.1.3, 2.6.1.1
   2-Oxoglutarate + L-Cysteine <-> L-Glutamate + Mercaptopyruvate  (cytosol)

19. L-Cysteate:2-oxoglutarate aminotransferase, EC 2.6.1.1
   2-Oxoglutarate + L-Cysteate <-> L-Glutamate + 3-Sulfopyruvate  (cytosol)

20. 3-Sulfino-L-alanine:2-oxoglutarate aminotransferase, EC 2.6.1.1
   L-Glutamate + 3-Sulfinopyruvate -> 2-Oxoglutarate + 3-Sulfinoalanine  (cytosol)